Organism: Saccharomyces cerevisiae S288C
Source: YMDB

## Reactions of these enzymes among the pathway's metabolites
1. CDP-DG(16:0/16:0) + Glycerol 3-phosphate => PGP(16:0/16:0) + hydron + Cytidine monophosphate; enzyme: CDP-diacylglycerol--glycerol-3-phosphate 3-phosphatidyltransferase (PGS1)
2. PGP(16:0/16:0) + water => phosphate + PG(16:0/16:0); enzyme: Phosphatidylglycerophosphatase GEP4, mitochondrial (GEP4)
3. PG(16:0/16:0) + CDP-DG(16:0/16:0) => Cytidine monophosphate + Hydrogen Ion + CL(10:0/14:1(9Z)/22:1(11Z)/26:1(11Z)); enzyme: Cardiolipin synthase (CRD1)
4. CL(10:0/14:1(9Z)/22:1(11Z)/26:1(11Z)) => 1-MLCL(0:0/16:0/16:0/16:0); enzyme: Cld1p (N1P9W4)
5. PA(10:0/14:1(9Z)) + Hydrogen Ion + Cytidine triphosphate => Pyrophosphate + CDP-DG(10:0/14:1(9Z)); enzyme: Phosphatidate cytidylyltransferase (CDS1), Phosphatidate cytidylyltransferase, mitochondrial (TAM41)
6. CDP-DG(10:0/14:1(9Z)) + Glycerol 3-phosphate => PGP(16:0/16:0) + Hydrogen Ion + Cytidine monophosphate; enzyme: CDP-diacylglycerol--glycerol-3-phosphate 3-phosphatidyltransferase (PGS1)
7. 2-MLCL(16:0/16:0/16:0/0:0) => CL(10:0/14:1(9Z)/22:1(11Z)/26:1(11Z)); enzyme: Taz1p (N1NWI7)

## Proteins
Probable 1-acyl-sn-glycerol-3-phosphate acyltransferase (SLC1, YDL052C, P33333); Glycerol-3-phosphate O-acyltransferase 1 (GPT1, YBL011W, P32784); Glycerol-3-phosphate O-acyltransferase 2 (GPT2, YKR067W, P36148); Lysophospholipid acyltransferase (ALE1, YOR175C, Q08548); CDP-diacylglycerol--glycerol-3-phosphate 3-phosphatidyltransferase (PGS1, YCL004W, P25578); Phosphatidate cytidylyltransferase (CDS1, YBR029C, P38221); Cardiolipin synthase (CRD1, YDL142C, Q07560); Lipase 5 (TGL5, YOR081C, Q12043); Lipase 4 (TGL4, YKR089C, P36165); Phosphatidylglycerophosphatase GEP4, mitochondrial (GEP4, YHR100C, P38812); Taz1p (N1NWI7); Cld1p (N1P9W4); Mitochondrial distribution and morphology protein 35 (MDM35, YKL053C-A, O60200); Mitochondrial distribution and morphology protein 10 (MDM10, YAL010C, P18409); Maintenance of mitochondrial morphology protein 1 (MMM1, YLL006W, P41800); Mitochondrial distribution and morphology protein 34 (MDM34, YGL219C, P53083); Phosphatidate cytidylyltransferase, mitochondrial (TAM41, YGR046W, P53230); Protein UPS1, mitochondrial (UPS1, YLR193C, Q05776); Lysophosphatidic acid:oleoyl-CoA acyltransferase 1 (LOA1, YPR139C, Q06508); Mitochondrial distribution and morphology protein 12 (MDM12, YOL009C, Q92328)

## Metabolites
Coenzyme A; Glycerol 3-phosphate; Pyrophosphate; LPA(16:0/0:0); Cytidine triphosphate; Palmityl-CoA; Dihydroxyacetone phosphate; Cytidine monophosphate; NADPH; NADP; hexadec-2-enoyl-CoA; palmitoyl-CoA; hydron; water; phosphate; PA(16:0/16:1(9Z)); CL(10:0/14:1(9Z)/22:1(11Z)/26:1(11Z)); 1-MLCL(0:0/16:0/16:0/16:0); 2-MLCL(16:0/16:0/16:0/0:0); CDP-DG(10:0/14:1(9Z)); CDP-DG(16:0/16:0); PA(10:0/14:1(9Z)); PGP(16:0/16:0); PG(16:0/16:0); Glycerone phosphate

Pathway: Cardiolipin Biosynthesis CL(10:0/14:1(9Z)/22:1(11Z)/26:1(11Z)) (PW004726)